One subsystem of GeneralModelUpdatedV2 (HelikarLab/COMO), a genome-scale metabolic model of Homo sapiens: 4 reactions and 5 genes.

- 3 Oxygen + 5 Proton + 3 Nicotinamide Adenine Dinucleotide Phosphate - Reduced + Protoheme → 3 Water + 3 Nicotinamide Adenine Dinucleotide Phosphate + Biliverdin + Carbon Monoxide + Iron (Fe2+) in the cytosol. Heme Oxygenase 1 (EC 1.14.99.3), encoded by HMOX1 or HMOX2. PMID 16356137. TDV (4/28/2004) There are conflicting data on how many moles of NADPH consumed per mole of Biliverdine (Tenhunen 1969, Ryter, 2000). Heme oxygenase is a well known enzyme
- Proton + Nicotinamide Adenine Dinucleotide Phosphate - Reduced + Biliverdin → Nicotinamide Adenine Dinucleotide Phosphate + Bilirubin in the cytosol. NAD (P)H Biliverdin Reductase (EC 1.3.1.24), encoded by BLVRB or BLVRA. PMID 12456881, 7656592, 8117274.
- Bilirubin + Uridine-5'-Diphosphate-Glucuronate ⇌ Uridine Diphosphate + Mono(Glucosyluronic Acid)Bilirubin in the cytosol. UDP-Glucuronosyltransferase 1-10 Precursor, Cytosol, no gene assigned. PMID 21749716. taken from RBC model
- Mono(Glucosyluronic Acid)Bilirubin + Uridine-5'-Diphosphate-Glucuronate → Bis(Beta-Glucosyluronate)Bilirubin + Uridine Diphosphate in the endoplasmic reticulum. Bilirubin Di-Glucuronide Production, encoded by UGT1A8. PMID 6806320, 19880533. production of bilirubin-di-glucuronide in the enterocyte. It is then released into the lumen.

Genes: BLVRB, BLVRA, HMOX1, HMOX2, UGT1A8

Subsystem: Heme degradation